Pathway: Valine, leucine and isoleucine degradation - Sphingobacterium sp. R2
KEGG pathway sprz00280
Organism: Sphingobacterium sp. R2 (Prokaryotes > Bacteria > Bacteroidota > Sphingobacterium)
Genes are placed on KEGG's reference pathway by orthology. The organism may not use every step.
Only part of this genome's gene assignments is listed here.
Class: Metabolism > Amino acid metabolism

Reactions:
- Enzyme N6-(dihydrolipoyl)lysine => Enzyme N6-(lipoyl)lysine. Enzyme N6-(dihydrolipoyl)lysine + NAD+ <=> Enzyme N6-(lipoyl)lysine + NADH + H+ (R07618, EC 1.8.1.4). Catalysed by dihydrolipoyl dehydrogenase: lpdA (VXM68_09025), lpdA (VXM68_09040).
- (S)-3-Hydroxy-3-methylglutaryl-CoA => Acetoacetate. (S)-3-Hydroxy-3-methylglutaryl-CoA <=> Acetyl-CoA + Acetoacetate (R01360, EC 4.1.3.4). Catalysed by hydroxymethylglutaryl-CoA lyase: VXM68_19685.
